Anthocyanin biosynthesis in Ligilactobacillus salivarius
Subsystem of Lactobacillus salivarius strain An128 (Tjmoutinho/Lactobacillus), a genome-scale metabolic model of Ligilactobacillus salivarius. It holds 6 reactions and 1 gene.
The model file names no subsystems; reactions are grouped by the subsystem or pathway that their identifiers have in BiGG, VMH, KEGG or MetaCyc, so a group may be only a fragment of its pathway.

1. hydroxycinnamoyl-CoA:anthocyanidin 3,5-diglucoside 5-O-glucoside-6'''-O-hydroxycinnamoyltransferase (rxn07670_c), EC 2.3.1.153
   4-Coumaroyl-CoA + Pelargonin <-> CoA + Pelargonidin 3-O-beta-D-glucoside 5-O-(6-coumaroyl-beta-D-glucoside)  (cytosol)
   Genes: 1624__SBML_DOTMSBML_DOT__peg_._482

2. hydroxycinnamoyl-CoA:anthocyanidin 3,5-diglucoside 5-O-glucoside-6'''-O-hydroxycinnamoyltransferase (rxn07721_c), EC 2.3.1.153
   Caffeoyl-CoA + Cyanin <-> CoA + Cyanidin 3-glucoside 5-caffeoylglucoside  (cytosol)
   Genes: 1624__SBML_DOTMSBML_DOT__peg_._482

3. hydroxycinnamoyl-CoA:anthocyanidin 3,5-diglucoside 5-O-glucoside-6'''-O-hydroxycinnamoyltransferase (rxn07734_c), EC 2.3.1.153
   Caffeoyl-CoA + Delphin <-> CoA + Delphinidin 3-glucoside 5-caffoyl-glucoside  (cytosol)
   Genes: 1624__SBML_DOTMSBML_DOT__peg_._482

4. hydroxycinnamoyl-CoA:anthocyanidin 3,5-diglucoside 5-O-glucoside-6'''-O-hydroxycinnamoyltransferase (rxn07673_c), EC 2.3.1.153
   4-Coumaroyl-CoA + Delphin <-> CoA + Delphinidin 3-O-beta-D-glucoside 5-O-(6-coumaroyl-beta-D-glucoside)  (cytosol)
   Genes: 1624__SBML_DOTMSBML_DOT__peg_._482

5. hydroxycinnamoyl-CoA:anthocyanidin 3,5-diglucoside 5-O-glucoside-6'''-O-hydroxycinnamoyltransferase (rxn07720_c), EC 2.3.1.153
   Caffeoyl-CoA + Pelargonin <-> CoA + Pelargonidin 3-glucoside 5-caffeoylglucoside  (cytosol)
   Genes: 1624__SBML_DOTMSBML_DOT__peg_._482

6. hydroxycinnamoyl-CoA:anthocyanidin 3,5-diglucoside 5-O-glucoside-6'''-O-hydroxycinnamoyltransferase (rxn07672_c), EC 2.3.1.153
   4-Coumaroyl-CoA + Cyanin <-> CoA + Cyanidin 3-O-beta-D-glucoside 5-O-(6-coumaroyl-beta-D-glucoside)  (cytosol)
   Genes: 1624__SBML_DOTMSBML_DOT__peg_._482